# Metabolic pathways - Thalassospira marina (part 1 of 9)
KEGG pathway thac01100
Organism: Thalassospira marina (Prokaryotes > Bacteria > Alphaproteobacteria > Thalassospira)
Genes are placed on KEGG's reference pathway by orthology. The organism may not use every step.
Class: Pathway map

[Fatty acid biosynthesis, elongation (module M00083, complete in this genome)]
1. Acetyl-[acyl-carrier protein] + Malonyl-[acyl-carrier protein] <=> Acetoacetyl-[acp]. Acetyl-[acyl-carrier protein] + Malonyl-[acyl-carrier protein] <=> Acetoacetyl-[acp] + CO2 + Acyl-carrier protein (R04355, EC 2.3.1.179, 2.3.1.41). Catalysed by 3-oxoacyl-[acyl-carrier-protein] synthase I: CSC3H3_13420; 3-oxoacyl-[acyl-carrier-protein] synthase II: fabF (CSC3H3_11830), fabF (CSC3H3_13305), CSC3H3_13435.
2. Acetoacetyl-[acp] <=> (3R)-3-Hydroxybutanoyl-[acyl-carrier protein]. (3R)-3-Hydroxybutanoyl-[acyl-carrier protein] + NADP+ <=> Acetoacetyl-[acp] + NADPH + H+ (R04533, EC 1.1.1.100). Catalysed by 3-oxoacyl-[acyl-carrier protein] reductase: CSC3H3_08205, CSC3H3_11840, CSC3H3_12415, CSC3H3_13430.
3. (3R)-3-Hydroxybutanoyl-[acyl-carrier protein] <=> But-2-enoyl-[acyl-carrier protein]. (3R)-3-Hydroxybutanoyl-[acyl-carrier protein] <=> But-2-enoyl-[acyl-carrier protein] + H2O (R04428, EC 4.2.1.59). Catalysed by 3-hydroxyacyl-[acyl-carrier-protein] dehydratase: fabZ (CSC3H3_10160).
4. But-2-enoyl-[acyl-carrier protein] <=> Butyryl-[acp]. Butyryl-[acp] + NAD+ <=> But-2-enoyl-[acyl-carrier protein] + NADH + H+ (R04429, EC 1.3.1.9). Catalysed by enoyl-[acyl-carrier protein] reductase I: CSC3H3_06470, CSC3H3_18060; enoyl-[acyl-carrier protein] reductase II: CSC3H3_13170. Alternatively: Butyryl-[acp] + NADP+ <=> But-2-enoyl-[acyl-carrier protein] + NADPH + H+ (R04430, EC 1.3.1.10). Catalysed by enoyl-[acyl-carrier protein] reductase I: CSC3H3_06470, CSC3H3_18060.
5. Butyryl-[acp] + Malonyl-[acyl-carrier protein] <=> 3-Oxohexanoyl-[acp]. Butyryl-[acp] + Malonyl-[acyl-carrier protein] <=> 3-Oxohexanoyl-[acp] + CO2 + Acyl-carrier protein (R04952, EC 2.3.1.179, 2.3.1.41). Catalysed by 3-oxoacyl-[acyl-carrier-protein] synthase I: CSC3H3_13420; 3-oxoacyl-[acyl-carrier-protein] synthase II: fabF, CSC3H3_13435.
6. 3-Oxohexanoyl-[acp] <=> (3R)-3-Hydroxyhexanoyl-[acyl-carrier protein]. (3R)-3-Hydroxyhexanoyl-[acyl-carrier protein] + NADP+ <=> 3-Oxohexanoyl-[acp] + NADPH + H+ (R04953, EC 1.1.1.100). Catalysed by 3-oxoacyl-[acyl-carrier protein] reductase: CSC3H3_08205, CSC3H3_11840, CSC3H3_12415, CSC3H3_13430.
7. (3R)-3-Hydroxyhexanoyl-[acyl-carrier protein] <=> trans-Hex-2-enoyl-[acp]. (3R)-3-Hydroxyhexanoyl-[acyl-carrier protein] <=> trans-Hex-2-enoyl-[acp] + H2O (R04954, EC 4.2.1.59). Catalysed by 3-hydroxyacyl-[acyl-carrier-protein] dehydratase: fabZ.
8. trans-Hex-2-enoyl-[acp] <=> Hexanoyl-[acp]. Hexanoyl-[acp] + NAD+ <=> trans-Hex-2-enoyl-[acp] + NADH + H+ (R04955, EC 1.3.1.9). Catalysed by enoyl-[acyl-carrier protein] reductase I: CSC3H3_06470, CSC3H3_18060; enoyl-[acyl-carrier protein] reductase II: CSC3H3_13170. Alternatively: Hexanoyl-[acp] + NADP+ <=> trans-Hex-2-enoyl-[acp] + NADPH + H+ (R04956, EC 1.3.1.10). Catalysed by enoyl-[acyl-carrier protein] reductase I: CSC3H3_06470, CSC3H3_18060.
9. Hexanoyl-[acp] + Malonyl-[acyl-carrier protein] <=> 3-Oxooctanoyl-[acp]. Hexanoyl-[acp] + Malonyl-[acyl-carrier protein] <=> 3-Oxooctanoyl-[acp] + CO2 + Acyl-carrier protein (R04957, EC 2.3.1.179, 2.3.1.41). Catalysed by 3-oxoacyl-[acyl-carrier-protein] synthase I: CSC3H3_13420; 3-oxoacyl-[acyl-carrier-protein] synthase II: fabF, CSC3H3_13435.
10. 3-Oxooctanoyl-[acp] <=> (3R)-3-Hydroxyoctanoyl-[acyl-carrier protein]. (3R)-3-Hydroxyoctanoyl-[acyl-carrier protein] + NADP+ <=> 3-Oxooctanoyl-[acp] + NADPH + H+ (R04536, EC 1.1.1.100). Catalysed by 3-oxoacyl-[acyl-carrier protein] reductase: CSC3H3_08205, CSC3H3_11840, CSC3H3_12415, CSC3H3_13430.
11. (3R)-3-Hydroxyoctanoyl-[acyl-carrier protein] <=> trans-Oct-2-enoyl-[acp]. (3R)-3-Hydroxyoctanoyl-[acyl-carrier protein] <=> trans-Oct-2-enoyl-[acp] + H2O (R04537, EC 4.2.1.59). Catalysed by 3-hydroxyacyl-[acyl-carrier-protein] dehydratase: fabZ.
12. trans-Oct-2-enoyl-[acp] <=> Octanoyl-[acp]. Octanoyl-[acp] + NAD+ <=> trans-Oct-2-enoyl-[acp] + NADH + H+ (R04958, EC 1.3.1.9). Catalysed by enoyl-[acyl-carrier protein] reductase I: CSC3H3_06470, CSC3H3_18060; enoyl-[acyl-carrier protein] reductase II: CSC3H3_13170. Alternatively: Octanoyl-[acp] + NADP+ <=> trans-Oct-2-enoyl-[acp] + NADPH + H+ (R04959, EC 1.3.1.10). Catalysed by enoyl-[acyl-carrier protein] reductase I: CSC3H3_06470, CSC3H3_18060.
13. Octanoyl-[acp] + Malonyl-[acyl-carrier protein] <=> 3-Oxodecanoyl-[acp]. Octanoyl-[acp] + Malonyl-[acyl-carrier protein] <=> 3-Oxodecanoyl-[acp] + CO2 + Acyl-carrier protein (R04960, EC 2.3.1.179, 2.3.1.41). Catalysed by 3-oxoacyl-[acyl-carrier-protein] synthase I: CSC3H3_13420; 3-oxoacyl-[acyl-carrier-protein] synthase II: fabF, CSC3H3_13435.
14. 3-Oxodecanoyl-[acp] <=> (3R)-3-Hydroxydecanoyl-[acyl-carrier protein]. (3R)-3-Hydroxydecanoyl-[acyl-carrier protein] + NADP+ <=> 3-Oxodecanoyl-[acp] + NADPH (R04534, EC 1.1.1.100). Catalysed by 3-oxoacyl-[acyl-carrier protein] reductase: CSC3H3_08205, CSC3H3_11840, CSC3H3_12415, CSC3H3_13430.
15. (3R)-3-Hydroxydecanoyl-[acyl-carrier protein] <=> trans-Dec-2-enoyl-[acp]. (3R)-3-Hydroxydecanoyl-[acyl-carrier protein] <=> trans-Dec-2-enoyl-[acp] + H2O (R04535, EC 4.2.1.59). Catalysed by 3-hydroxyacyl-[acyl-carrier-protein] dehydratase: fabZ.
16. trans-Dec-2-enoyl-[acp] <=> Decanoyl-[acp]. Decanoyl-[acp] + NAD+ <=> trans-Dec-2-enoyl-[acp] + NADH + H+ (R04961, EC 1.3.1.9). Catalysed by enoyl-[acyl-carrier protein] reductase I: CSC3H3_06470, CSC3H3_18060; enoyl-[acyl-carrier protein] reductase II: CSC3H3_13170. Alternatively: Decanoyl-[acp] + NADP+ <=> trans-Dec-2-enoyl-[acp] + NADPH + H+ (R04962, EC 1.3.1.10). Catalysed by enoyl-[acyl-carrier protein] reductase I: CSC3H3_06470, CSC3H3_18060.
17. Decanoyl-[acp] + Malonyl-[acyl-carrier protein] <=> 3-Oxododecanoyl-[acp]. Decanoyl-[acp] + Malonyl-[acyl-carrier protein] <=> 3-Oxododecanoyl-[acp] + CO2 + Acyl-carrier protein (R04963, EC 2.3.1.179, 2.3.1.41). Catalysed by 3-oxoacyl-[acyl-carrier-protein] synthase I: CSC3H3_13420; 3-oxoacyl-[acyl-carrier-protein] synthase II: fabF, CSC3H3_13435.
18. 3-Oxododecanoyl-[acp] <=> (3R)-3-Hydroxydodecanoyl-[acyl-carrier protein]. (3R)-3-Hydroxydodecanoyl-[acyl-carrier protein] + NADP+ <=> 3-Oxododecanoyl-[acp] + NADPH + H+ (R04964, EC 1.1.1.100). Catalysed by 3-oxoacyl-[acyl-carrier protein] reductase: CSC3H3_08205, CSC3H3_11840, CSC3H3_12415, CSC3H3_13430.
19. (3R)-3-Hydroxydodecanoyl-[acyl-carrier protein] <=> trans-Dodec-2-enoyl-[acp]. (3R)-3-Hydroxydodecanoyl-[acyl-carrier protein] <=> trans-Dodec-2-enoyl-[acp] + H2O (R04965, EC 4.2.1.59). Catalysed by 3-hydroxyacyl-[acyl-carrier-protein] dehydratase: fabZ.
20. trans-Dodec-2-enoyl-[acp] <=> Dodecanoyl-[acyl-carrier protein]. Dodecanoyl-[acyl-carrier protein] + NAD+ <=> trans-Dodec-2-enoyl-[acp] + NADH + H+ (R04724, EC 1.3.1.9). Catalysed by enoyl-[acyl-carrier protein] reductase I: CSC3H3_06470, CSC3H3_18060; enoyl-[acyl-carrier protein] reductase II: CSC3H3_13170. Alternatively: Dodecanoyl-[acyl-carrier protein] + NADP+ <=> trans-Dodec-2-enoyl-[acp] + NADPH + H+ (R04725, EC 1.3.1.10). Catalysed by enoyl-[acyl-carrier protein] reductase I: CSC3H3_06470, CSC3H3_18060.
21. Dodecanoyl-[acyl-carrier protein] + Malonyl-[acyl-carrier protein] <=> 3-Oxotetradecanoyl-[acp]. Dodecanoyl-[acyl-carrier protein] + Malonyl-[acyl-carrier protein] <=> 3-Oxotetradecanoyl-[acp] + CO2 + Acyl-carrier protein (R04726, EC 2.3.1.179, 2.3.1.41). Catalysed by 3-oxoacyl-[acyl-carrier-protein] synthase I: CSC3H3_13420; 3-oxoacyl-[acyl-carrier-protein] synthase II: fabF, CSC3H3_13435.
22. 3-Oxotetradecanoyl-[acp] <=> (3R)-3-Hydroxytetradecanoyl-[acyl-carrier protein]. (3R)-3-Hydroxytetradecanoyl-[acyl-carrier protein] + NADP+ <=> 3-Oxotetradecanoyl-[acp] + NADPH + H+ (R04566, EC 1.1.1.100). Catalysed by 3-oxoacyl-[acyl-carrier protein] reductase: CSC3H3_08205, CSC3H3_11840, CSC3H3_12415, CSC3H3_13430.
23. (3R)-3-Hydroxytetradecanoyl-[acyl-carrier protein] <=> trans-Tetradec-2-enoyl-[acp]. (3R)-3-Hydroxytetradecanoyl-[acyl-carrier protein] <=> trans-Tetradec-2-enoyl-[acp] + H2O (R04568, EC 4.2.1.59). Catalysed by 3-hydroxyacyl-[acyl-carrier-protein] dehydratase: fabZ.
24. trans-Tetradec-2-enoyl-[acp] <=> Tetradecanoyl-[acp]. Tetradecanoyl-[acp] + NAD+ <=> trans-Tetradec-2-enoyl-[acp] + NADH + H+ (R04966, EC 1.3.1.9). Catalysed by enoyl-[acyl-carrier protein] reductase I: CSC3H3_06470, CSC3H3_18060; enoyl-[acyl-carrier protein] reductase II: CSC3H3_13170. Alternatively: Tetradecanoyl-[acp] + NADP+ <=> trans-Tetradec-2-enoyl-[acp] + NADPH + H+ (R04967, EC 1.3.1.10). Catalysed by enoyl-[acyl-carrier protein] reductase I: CSC3H3_06470, CSC3H3_18060.
25. Tetradecanoyl-[acp] + Malonyl-[acyl-carrier protein] <=> 3-Oxohexadecanoyl-[acp]. Tetradecanoyl-[acp] + Malonyl-[acyl-carrier protein] <=> 3-Oxohexadecanoyl-[acp] + CO2 + Acyl-carrier protein (R04968, EC 2.3.1.179, 2.3.1.41). Catalysed by 3-oxoacyl-[acyl-carrier-protein] synthase I: CSC3H3_13420; 3-oxoacyl-[acyl-carrier-protein] synthase II: fabF, CSC3H3_13435.
26. 3-Oxohexadecanoyl-[acp] <=> (3R)-3-Hydroxypalmitoyl-[acyl-carrier protein]. (3R)-3-Hydroxypalmitoyl-[acyl-carrier protein] + NADP+ <=> 3-Oxohexadecanoyl-[acp] + NADPH + H+ (R04543, EC 1.1.1.100). Catalysed by 3-oxoacyl-[acyl-carrier protein] reductase: CSC3H3_08205, CSC3H3_11840, CSC3H3_12415, CSC3H3_13430.
27. (3R)-3-Hydroxypalmitoyl-[acyl-carrier protein] <=> trans-Hexadec-2-enoyl-[acp]. (3R)-3-Hydroxypalmitoyl-[acyl-carrier protein] <=> trans-Hexadec-2-enoyl-[acp] + H2O (R04544, EC 4.2.1.59). Catalysed by 3-hydroxyacyl-[acyl-carrier-protein] dehydratase: fabZ.
28. trans-Hexadec-2-enoyl-[acp] <=> Hexadecanoyl-[acp]. Hexadecanoyl-[acp] + NAD+ <=> trans-Hexadec-2-enoyl-[acp] + NADH + H+ (R04969, EC 1.3.1.9). Catalysed by enoyl-[acyl-carrier protein] reductase I: CSC3H3_06470, CSC3H3_18060; enoyl-[acyl-carrier protein] reductase II: CSC3H3_13170. Alternatively: Hexadecanoyl-[acp] + NADP+ <=> trans-Hexadec-2-enoyl-[acp] + NADPH + H+ (R04970, EC 1.3.1.10). Catalysed by enoyl-[acyl-carrier protein] reductase I: CSC3H3_06470, CSC3H3_18060.

[beta-Oxidation (module M00087, complete in this genome)]
1. Palmitoyl-CoA <=> trans-Hexadec-2-enoyl-CoA. Reaction R01279. No gene is listed for this step.
2. trans-Hexadec-2-enoyl-CoA <=> (S)-3-Hydroxyhexadecanoyl-CoA. (S)-3-Hydroxyhexadecanoyl-CoA <=> trans-Hexadec-2-enoyl-CoA + H2O (R04738, EC 4.2.1.17). Catalysed by enoyl-CoA hydratase: CSC3H3_20495.
3. (S)-3-Hydroxyhexadecanoyl-CoA <=> 3-Oxopalmitoyl-CoA. (S)-3-Hydroxyhexadecanoyl-CoA + NAD+ <=> 3-Oxopalmitoyl-CoA + NADH + H+ (R04737, EC 1.1.1.35). Catalysed by 3-hydroxyacyl-CoA dehydrogenase: CSC3H3_18535, CSC3H3_21270.
4. 3-Oxopalmitoyl-CoA <=> Tetradecanoyl-CoA + Acetyl-CoA. Tetradecanoyl-CoA + Acetyl-CoA <=> CoA + 3-Oxopalmitoyl-CoA (R03991, EC 2.3.1.16). Catalysed by acetyl-CoA acyltransferase: CSC3H3_18530.
5. Tetradecanoyl-CoA <=> trans-Tetradec-2-enoyl-CoA. Reaction R03990. No gene is listed for this step.
6. trans-Tetradec-2-enoyl-CoA <=> (S)-3-Hydroxytetradecanoyl-CoA. (S)-3-Hydroxytetradecanoyl-CoA <=> trans-Tetradec-2-enoyl-CoA + H2O (R04740, EC 4.2.1.17). Catalysed by enoyl-CoA hydratase: CSC3H3_20495.
7. (S)-3-Hydroxytetradecanoyl-CoA <=> 3-Oxotetradecanoyl-CoA. (S)-3-Hydroxytetradecanoyl-CoA + NAD+ <=> 3-Oxotetradecanoyl-CoA + NADH (R04739, EC 1.1.1.35). Catalysed by 3-hydroxyacyl-CoA dehydrogenase: CSC3H3_18535, CSC3H3_21270.
8. 3-Oxotetradecanoyl-CoA <=> Lauroyl-CoA + Acetyl-CoA. Lauroyl-CoA + Acetyl-CoA <=> CoA + 3-Oxotetradecanoyl-CoA (R03858, EC 2.3.1.16). Catalysed by acetyl-CoA acyltransferase: CSC3H3_18530.
9. Lauroyl-CoA <=> 2-trans-Dodecenoyl-CoA. Reaction R03857. No gene is listed for this step.
10. 2-trans-Dodecenoyl-CoA <=> (S)-3-Hydroxydodecanoyl-CoA. (S)-3-Hydroxydodecanoyl-CoA <=> 2-trans-Dodecenoyl-CoA + H2O (R04170, EC 4.2.1.17). Catalysed by enoyl-CoA hydratase: CSC3H3_20495.
11. (S)-3-Hydroxydodecanoyl-CoA <=> 3-Oxododecanoyl-CoA. (S)-3-Hydroxydodecanoyl-CoA + NAD+ <=> 3-Oxododecanoyl-CoA + NADH + H+ (R04741, EC 1.1.1.35). Catalysed by 3-hydroxyacyl-CoA dehydrogenase: CSC3H3_18535, CSC3H3_21270.
12. 3-Oxododecanoyl-CoA <=> Decanoyl-CoA + Acetyl-CoA. Decanoyl-CoA + Acetyl-CoA <=> CoA + 3-Oxododecanoyl-CoA (R04742, EC 2.3.1.16). Catalysed by acetyl-CoA acyltransferase: CSC3H3_18530.
13. Decanoyl-CoA <=> trans-Dec-2-enoyl-CoA. Reaction R04754. No gene is listed for this step.
14. trans-Dec-2-enoyl-CoA <=> (S)-Hydroxydecanoyl-CoA. (S)-Hydroxydecanoyl-CoA <=> trans-Dec-2-enoyl-CoA + H2O (R04744, EC 4.2.1.17). Catalysed by enoyl-CoA hydratase: CSC3H3_20495.
15. (S)-Hydroxydecanoyl-CoA <=> 3-Oxodecanoyl-CoA. (S)-Hydroxydecanoyl-CoA + NAD+ <=> 3-Oxodecanoyl-CoA + NADH + H+ (R04743, EC 1.1.1.35). Catalysed by 3-hydroxyacyl-CoA dehydrogenase: CSC3H3_18535, CSC3H3_21270.
16. 3-Oxodecanoyl-CoA <=> Octanoyl-CoA + Acetyl-CoA. Octanoyl-CoA + Acetyl-CoA <=> CoA + 3-Oxodecanoyl-CoA (R03778, EC 2.3.1.16). Catalysed by acetyl-CoA acyltransferase: CSC3H3_18530.
17. Octanoyl-CoA <=> trans-Oct-2-enoyl-CoA. Reaction R03777. No gene is listed for this step.
18. trans-Oct-2-enoyl-CoA <=> (S)-3-Hydroxyoctanoyl-CoA. (S)-3-Hydroxyoctanoyl-CoA <=> trans-Oct-2-enoyl-CoA + H2O (R04746, EC 4.2.1.17). Catalysed by enoyl-CoA hydratase: CSC3H3_20495.
19. (S)-3-Hydroxyoctanoyl-CoA <=> 3-Oxooctanoyl-CoA. (S)-3-Hydroxyoctanoyl-CoA + NAD+ <=> 3-Oxooctanoyl-CoA + NADH + H+ (R04745, EC 1.1.1.35). Catalysed by 3-hydroxyacyl-CoA dehydrogenase: CSC3H3_18535, CSC3H3_21270.
20. 3-Oxooctanoyl-CoA <=> Hexanoyl-CoA + Acetyl-CoA. Hexanoyl-CoA + Acetyl-CoA <=> CoA + 3-Oxooctanoyl-CoA (R04747, EC 2.3.1.16). Catalysed by acetyl-CoA acyltransferase: CSC3H3_18530.
21. Hexanoyl-CoA <=> trans-Hex-2-enoyl-CoA. Hexanoyl-CoA + FAD <=> trans-Hex-2-enoyl-CoA + FADH2 (R04751, EC 1.3.8.1). Catalysed by butyryl-CoA dehydrogenase: CSC3H3_17730.
22. trans-Hex-2-enoyl-CoA <=> (S)-Hydroxyhexanoyl-CoA. (S)-Hydroxyhexanoyl-CoA <=> trans-Hex-2-enoyl-CoA + H2O (R04749, EC 4.2.1.17). Catalysed by enoyl-CoA hydratase: CSC3H3_20495.
23. (S)-Hydroxyhexanoyl-CoA <=> 3-Oxohexanoyl-CoA. (S)-Hydroxyhexanoyl-CoA + NAD+ <=> 3-Oxohexanoyl-CoA + NADH + H+ (R04748, EC 1.1.1.35). Catalysed by 3-hydroxyacyl-CoA dehydrogenase: CSC3H3_18535, CSC3H3_21270.
24. 3-Oxohexanoyl-CoA <=> Butanoyl-CoA + Acetyl-CoA. Acetyl-CoA + Butanoyl-CoA <=> CoA + 3-Oxohexanoyl-CoA (R01177, EC 2.3.1.16, 2.3.1.9). Catalysed by acetyl-CoA C-acetyltransferase: CSC3H3_00950, CSC3H3_17740; acetyl-CoA acyltransferase: CSC3H3_18530.
25. Butanoyl-CoA <=> Crotonoyl-CoA. Butanoyl-CoA + FAD <=> FADH2 + Crotonoyl-CoA (R01175, EC 1.3.8.1). Catalysed by butyryl-CoA dehydrogenase: CSC3H3_17730.
26. Crotonoyl-CoA <=> (S)-3-Hydroxybutanoyl-CoA. (S)-3-Hydroxybutanoyl-CoA <=> Crotonoyl-CoA + H2O (R03026, EC 4.2.1.150, 4.2.1.17). Catalysed by enoyl-CoA hydratase: CSC3H3_20495; short-chain-enoyl-CoA hydratase: CSC3H3_06620.
27. (S)-3-Hydroxybutanoyl-CoA <=> Acetoacetyl-CoA. (S)-3-Hydroxybutanoyl-CoA + NAD+ <=> Acetoacetyl-CoA + NADH + H+ (R01975, EC 1.1.1.35). Catalysed by 3-hydroxyacyl-CoA dehydrogenase: CSC3H3_18535, CSC3H3_21270.
28. Acetoacetyl-CoA <=> Acetyl-CoA. 2 Acetyl-CoA <=> CoA + Acetoacetyl-CoA (R00238, EC 2.3.1.16, 2.3.1.9). Catalysed by acetyl-CoA C-acetyltransferase: CSC3H3_00950, CSC3H3_17740; acetyl-CoA acyltransferase: CSC3H3_18530.

[Citrate cycle (TCA cycle, Krebs cycle) (module M00009, complete in this genome)]
1. Acetyl-CoA + Oxaloacetate <=> Citrate. Citrate + CoA <=> Acetyl-CoA + H2O + Oxaloacetate (R00351, EC 2.3.3.1). Catalysed by citrate synthase: gltA (CSC3H3_10135), CSC3H3_15615.
2. Citrate <=> Isocitrate. Citrate <=> cis-Aconitate + H2O (R01325, EC 4.2.1.3). Catalysed by aconitate hydratase A / 2-methylisocitrate dehydratase: acnA (CSC3H3_16310). Then: Isocitrate <=> cis-Aconitate + H2O (R01900, EC 4.2.1.3). Catalysed by aconitate hydratase A / 2-methylisocitrate dehydratase: acnA. Alternatively: Citrate <=> Isocitrate (R01324, EC 4.2.1.3). Catalysed by aconitate hydratase A / 2-methylisocitrate dehydratase: acnA.
3. Isocitrate <=> 2-Oxoglutarate. Isocitrate + NADP+ <=> Oxalosuccinate + NADPH + H+ (R01899, EC 1.1.1.42). Catalysed by isocitrate dehydrogenase: CSC3H3_13565. Then: Oxalosuccinate <=> 2-Oxoglutarate + CO2 (R00268, EC 1.1.1.42). Catalysed by isocitrate dehydrogenase: CSC3H3_13565. Alternatively: Isocitrate + NADP+ <=> 2-Oxoglutarate + CO2 + NADPH + H+ (R00267, EC 1.1.1.42). Catalysed by isocitrate dehydrogenase: CSC3H3_13565.
4. 2-Oxoglutarate + Enzyme N6-(lipoyl)lysine => [Dihydrolipoyllysine-residue succinyltransferase] S-succinyldihydrolipoyllysine. 2-Oxoglutarate + Thiamin diphosphate <=> 3-Carboxy-1-hydroxypropyl-ThPP + CO2 (R00621, EC 1.2.4.2). Catalysed by 2-oxoglutarate dehydrogenase E1 component: sucA (CSC3H3_01625). Then: 3-Carboxy-1-hydroxypropyl-ThPP + Enzyme N6-(lipoyl)lysine <=> [Dihydrolipoyllysine-residue succinyltransferase] S-succinyldihydrolipoyllysine + Thiamin diphosphate (R03316, EC 1.2.4.2). Catalysed by 2-oxoglutarate dehydrogenase E1 component: sucA. Alternatively: 2-Oxoglutarate + Enzyme N6-(lipoyl)lysine <=> [Dihydrolipoyllysine-residue succinyltransferase] S-succinyldihydrolipoyllysine + CO2 (R01700, EC 1.2.4.2). Catalysed by 2-oxoglutarate dehydrogenase E1 component: sucA.
5. [Dihydrolipoyllysine-residue succinyltransferase] S-succinyldihydrolipoyllysine => Succinyl-CoA + Enzyme N6-(dihydrolipoyl)lysine. Succinyl-CoA + Enzyme N6-(dihydrolipoyl)lysine <=> CoA + [Dihydrolipoyllysine-residue succinyltransferase] S-succinyldihydrolipoyllysine (R02570, EC 2.3.1.61). Catalysed by 2-oxoglutarate dehydrogenase E2 component (dihydrolipoamide succinyltransferase): CSC3H3_01620.
6. Enzyme N6-(dihydrolipoyl)lysine <=> Enzyme N6-(lipoyl)lysine. Enzyme N6-(dihydrolipoyl)lysine + NAD+ <=> Enzyme N6-(lipoyl)lysine + NADH + H+ (R07618, EC 1.8.1.4). Catalysed by dihydrolipoyl dehydrogenase: CSC3H3_01615, lpdA (CSC3H3_10035).
7. Succinyl-CoA <=> Succinate. ATP + Succinate + CoA <=> ADP + Orthophosphate + Succinyl-CoA (R00405, EC 6.2.1.5). Catalysed by succinyl-CoA synthetase alpha subunit: CSC3H3_01630; succinyl-CoA synthetase beta subunit: CSC3H3_01635. Alternatively: Succinyl-CoA + Acetate <=> Acetyl-CoA + Succinate (R10343, EC 2.8.3.18). Catalysed by succinyl-CoA:acetate CoA-transferase: CSC3H3_06490.
8. Succinate <=> Fumarate. Quinone + Succinate <=> Hydroquinone + Fumarate (R02164, EC 1.3.5.1). Catalysed by succinate dehydrogenase flavoprotein subunit: CSC3H3_17615; succinate dehydrogenase iron-sulfur subunit: CSC3H3_17610; succinate dehydrogenase cytochrome b subunit: sdhC (CSC3H3_17625); succinate dehydrogenase membrane anchor subunit: sdhD (CSC3H3_17620).
9. Fumarate <=> (S)-Malate. (S)-Malate <=> Fumarate + H2O (R01082, EC 4.2.1.2). Catalysed by fumarate hydratase, class I: CSC3H3_05145; fumarate hydratase, class II: fumC (CSC3H3_03595), fumC (CSC3H3_22740).
10. (S)-Malate <=> Oxaloacetate. (S)-Malate + NAD+ <=> Oxaloacetate + NADH + H+ (R00342, EC 1.1.1.37). Catalysed by malate dehydrogenase: mdh (CSC3H3_01640).

[Tetrahydrofolate biosynthesis, GTP => THF (module M00126, complete in this genome)]
1. GTP <=> Formamidopyrimidine nucleoside triphosphate. GTP + H2O <=> Formamidopyrimidine nucleoside triphosphate (R00428, EC 3.5.4.16). Catalysed by GTP cyclohydrolase IA: folE (CSC3H3_00810).
2. Formamidopyrimidine nucleoside triphosphate <=> 2,5-Diaminopyrimidine nucleoside triphosphate. Formamidopyrimidine nucleoside triphosphate + H2O <=> 2,5-Diaminopyrimidine nucleoside triphosphate + Formate (R05046, EC 3.5.4.16). Catalysed by GTP cyclohydrolase IA: folE.
3. 2,5-Diaminopyrimidine nucleoside triphosphate <=> 2,5-Diamino-6-(5'-triphosphoryl-3',4'-trihydroxy-2'-oxopentyl)-amino-4-oxopyrimidine (R05048, EC 3.5.4.16). Catalysed by GTP cyclohydrolase IA: folE.
4. 2,5-Diamino-6-(5'-triphosphoryl-3',4'-trihydroxy-2'-oxopentyl)-amino-4-oxopyrimidine <=> 7,8-Dihydroneopterin 3'-triphosphate. 7,8-Dihydroneopterin 3'-triphosphate + H2O <=> 2,5-Diamino-6-(5'-triphosphoryl-3',4'-trihydroxy-2'-oxopentyl)-amino-4-oxopyrimidine (R04639, EC 3.5.4.16). Catalysed by GTP cyclohydrolase IA: folE.
5. 7,8-Dihydroneopterin 3'-triphosphate <=> Dihydroneopterin phosphate. Reaction R04638. No gene is listed for this step.
6. Dihydroneopterin phosphate <=> 7,8-Dihydroneopterin. Reaction R04621. No gene is listed for this step.
- Alternative to steps 5-6: 7,8-Dihydroneopterin 3'-triphosphate <=> 7,8-Dihydroneopterin. 7,8-Dihydroneopterin 3'-triphosphate + 3 H2O <=> 7,8-Dihydroneopterin + 3 Orthophosphate (R04620, EC 3.1.3.1). Catalysed by alkaline phosphatase: CSC3H3_13220.
7. 7,8-Dihydroneopterin <=> 6-(Hydroxymethyl)-7,8-dihydropterin. 7,8-Dihydroneopterin <=> Glycolaldehyde + 6-(Hydroxymethyl)-7,8-dihydropterin (R03504, EC 4.1.2.25). Catalysed by 7,8-dihydroneopterin aldolase/epimerase/oxygenase: folB (CSC3H3_16930).
8. 6-(Hydroxymethyl)-7,8-dihydropterin <=> 6-Hydroxymethyl-7,8-dihydropterin diphosphate. ATP + 6-(Hydroxymethyl)-7,8-dihydropterin <=> AMP + 6-Hydroxymethyl-7,8-dihydropterin diphosphate (R03503, EC 2.7.6.3). Catalysed by 2-amino-4-hydroxy-6-hydroxymethyldihydropteridine diphosphokinase: folK (CSC3H3_09955).
9. From the product of step 7: 6-(Hydroxymethyl)-7,8-dihydropterin <=> Dihydropteroate. 6-(Hydroxymethyl)-7,8-dihydropterin + 4-Aminobenzoate <=> Dihydropteroate + H2O (R03066, EC 2.5.1.15). Catalysed by dihydropteroate synthase: folP (CSC3H3_06970).
10. From the product of step 8: 6-Hydroxymethyl-7,8-dihydropterin diphosphate <=> Dihydropteroate. 6-Hydroxymethyl-7,8-dihydropterin diphosphate + 4-Aminobenzoate <=> Diphosphate + Dihydropteroate (R03067, EC 2.5.1.15). Catalysed by dihydropteroate synthase: folP.
11. Dihydropteroate <=> Dihydrofolate. ATP + Dihydropteroate + L-Glutamate <=> ADP + Orthophosphate + Dihydrofolate (R02237, EC 6.3.2.12, 6.3.2.17). Catalysed by dihydrofolate synthase / folylpolyglutamate synthase: CSC3H3_19090.
12. Dihydrofolate <=> Tetrahydrofolate. Tetrahydrofolate + NAD+ <=> Dihydrofolate + NADH + H+ (R00936, EC 1.5.1.3). Catalysed by dihydrofolate reductase: CSC3H3_05120. Alternatively: Tetrahydrofolate + NADP+ <=> Dihydrofolate + NADPH + H+ (R00939, EC 1.5.1.3). Catalysed by dihydrofolate reductase: CSC3H3_05120.

[Pentose phosphate pathway (Pentose phosphate cycle) (module M00004, complete in this genome)]
1. beta-D-Glucose 6-phosphate <=> D-Glucono-1,5-lactone 6-phosphate. beta-D-Glucose 6-phosphate + NADP+ <=> D-Glucono-1,5-lactone 6-phosphate + NADPH + H+ (R02736, EC 1.1.1.363, 1.1.1.49). Catalysed by glucose-6-phosphate 1-dehydrogenase: zwf (CSC3H3_05585). Alternatively: beta-D-Glucose 6-phosphate + NAD+ <=> D-Glucono-1,5-lactone 6-phosphate + NADH + H+ (R10907, EC 1.1.1.363). Catalysed by glucose-6-phosphate 1-dehydrogenase: zwf.
2. D-Glucono-1,5-lactone 6-phosphate <=> 6-Phospho-D-gluconate. D-Glucono-1,5-lactone 6-phosphate + H2O <=> 6-Phospho-D-gluconate (R02035, EC 3.1.1.31). Catalysed by 6-phosphogluconolactonase: pgl (CSC3H3_05590).
3. 6-Phospho-D-gluconate <=> D-Ribulose 5-phosphate. 6-Phospho-D-gluconate + NADP+ <=> D-Ribulose 5-phosphate + CO2 + NADPH + H+ (R01528, EC 1.1.1.44). Catalysed by 6-phosphogluconate dehydrogenase: CSC3H3_23185. Alternatively: 6-Phospho-D-gluconate + NAD+ <=> D-Ribulose 5-phosphate + CO2 + NADH + H+ (R10221, EC 1.1.1.343). Catalysed by 6-phosphogluconate dehydrogenase: CSC3H3_23185.
4. D-Ribulose 5-phosphate <=> D-Xylulose 5-phosphate (R01529, EC 5.1.3.1). Catalysed by ribulose-phosphate 3-epimerase: CSC3H3_18375.
5. From the product of step 3: D-Ribulose 5-phosphate <=> D-Ribose 5-phosphate. D-Ribose 5-phosphate <=> D-Ribulose 5-phosphate (R01056, EC 5.3.1.6). Catalysed by ribose 5-phosphate isomerase B: rpiB (CSC3H3_09755).
6. D-Ribose 5-phosphate + D-Xylulose 5-phosphate <=> Sedoheptulose 7-phosphate + D-Glyceraldehyde 3-phosphate. Sedoheptulose 7-phosphate + D-Glyceraldehyde 3-phosphate <=> D-Ribose 5-phosphate + D-Xylulose 5-phosphate (R01641, EC 2.2.1.1). Catalysed by transketolase: tkt (CSC3H3_06840), tkt (CSC3H3_22330).
7. Sedoheptulose 7-phosphate + D-Glyceraldehyde 3-phosphate <=> D-Erythrose 4-phosphate + D-Fructose 6-phosphate (R08575, EC 2.2.1.2). Catalysed by transaldolase: fsa (CSC3H3_01730).
8. D-Erythrose 4-phosphate + D-Xylulose 5-phosphate <=> D-Fructose 6-phosphate + D-Glyceraldehyde 3-phosphate. D-Fructose 6-phosphate + D-Glyceraldehyde 3-phosphate <=> D-Erythrose 4-phosphate + D-Xylulose 5-phosphate (R01067, EC 2.2.1.1). Catalysed by transketolase: tkt.
9. D-Fructose 6-phosphate <=> alpha-D-Glucose 6-phosphate. alpha-D-Glucose 6-phosphate <=> D-Fructose 6-phosphate (R13199, EC 5.3.1.9). Catalysed by glucose-6-phosphate isomerase: CSC3H3_10505.
10. alpha-D-Glucose 6-phosphate <=> beta-D-Glucose 6-phosphate (R02739, EC 5.3.1.9). Catalysed by glucose-6-phosphate isomerase: CSC3H3_10505.

[Valine/isoleucine biosynthesis, pyruvate => valine / 2-oxobutanoate => isoleucine (module M00019, complete in this genome)]
1. Pyruvate <=> (S)-2-Acetolactate. (S)-2-Acetolactate + CO2 <=> 2 Pyruvate (R00226, EC 2.2.1.6). Catalysed by acetolactate synthase I/II/III large subunit: CSC3H3_00025, CSC3H3_12565, CSC3H3_13915, CSC3H3_18950, CSC3H3_22890; acetolactate synthase I/III small subunit: CSC3H3_13920.
2. (S)-2-Acetolactate <=> 3-Hydroxy-3-methyl-2-oxobutanoic acid (R05071, EC 1.1.1.86). Catalysed by ketol-acid reductoisomerase: CSC3H3_13925.
3. 3-Hydroxy-3-methyl-2-oxobutanoic acid => (R)-2,3-Dihydroxy-3-methylbutanoate. (R)-2,3-Dihydroxy-3-methylbutanoate + NADP+ <=> 3-Hydroxy-3-methyl-2-oxobutanoic acid + NADPH + H+ (R04440, EC 1.1.1.86). Catalysed by ketol-acid reductoisomerase: CSC3H3_13925.
- Alternative to steps 2-3: (S)-2-Acetolactate => (R)-2,3-Dihydroxy-3-methylbutanoate. (R)-2,3-Dihydroxy-3-methylbutanoate + NADP+ <=> (S)-2-Acetolactate + NADPH + H+ (R04439, EC 1.1.1.86). Catalysed by ketol-acid reductoisomerase: CSC3H3_13925.
4. (R)-2,3-Dihydroxy-3-methylbutanoate <=> 3-Methyl-2-oxobutanoic acid. (R)-2,3-Dihydroxy-3-methylbutanoate <=> 3-Methyl-2-oxobutanoic acid + H2O (R04441, EC 4.2.1.9). Catalysed by dihydroxy-acid dehydratase: CSC3H3_07025, CSC3H3_22675, ilvD (CSC3H3_23095).
5. 3-Methyl-2-oxobutanoic acid <=> L-Valine. L-Valine + 2-Oxoglutarate <=> 3-Methyl-2-oxobutanoic acid + L-Glutamate (R01214, EC 2.6.1.42). Catalysed by branched-chain amino acid aminotransferase: CSC3H3_04710, CSC3H3_09115, CSC3H3_15600.
6. New starting compound: 2-Oxobutanoate <=> (S)-2-Aceto-2-hydroxybutanoate. Pyruvate + 2-Oxobutanoate <=> (S)-2-Aceto-2-hydroxybutanoate + CO2 (R08648, EC 2.2.1.6). Catalysed by acetolactate synthase I/II/III large subunit: CSC3H3_00025, CSC3H3_12565, CSC3H3_13915, CSC3H3_18950, CSC3H3_22890; acetolactate synthase I/III small subunit: CSC3H3_13920.
7. (S)-2-Aceto-2-hydroxybutanoate <=> (R)-3-Hydroxy-3-methyl-2-oxopentanoate (R05069, EC 1.1.1.86). Catalysed by ketol-acid reductoisomerase: CSC3H3_13925.
8. (R)-3-Hydroxy-3-methyl-2-oxopentanoate => (R)-2,3-Dihydroxy-3-methylpentanoate. (R)-2,3-Dihydroxy-3-methylpentanoate + NADP+ <=> (R)-3-Hydroxy-3-methyl-2-oxopentanoate + NADPH + H+ (R05068, EC 1.1.1.86). Catalysed by ketol-acid reductoisomerase: CSC3H3_13925.
9. (R)-2,3-Dihydroxy-3-methylpentanoate <=> (S)-3-Methyl-2-oxopentanoic acid. (R)-2,3-Dihydroxy-3-methylpentanoate <=> (S)-3-Methyl-2-oxopentanoic acid + H2O (R05070, EC 4.2.1.9). Catalysed by dihydroxy-acid dehydratase: CSC3H3_07025, CSC3H3_22675, ilvD.
10. (S)-3-Methyl-2-oxopentanoic acid <=> L-Isoleucine. L-Isoleucine + 2-Oxoglutarate <=> (S)-3-Methyl-2-oxopentanoic acid + L-Glutamate (R02199, EC 2.6.1.42). Catalysed by branched-chain amino acid aminotransferase: CSC3H3_04710, CSC3H3_09115, CSC3H3_15600.

[De novo purine biosynthesis, PRPP + glutamine => IMP (module M00048, complete in this genome)]
1. 5-Phospho-alpha-D-ribose 1-diphosphate + L-Glutamine <=> 5-Phosphoribosylamine. 5-Phosphoribosylamine + Diphosphate + L-Glutamate <=> L-Glutamine + 5-Phospho-alpha-D-ribose 1-diphosphate + H2O (R01072, EC 2.4.2.14). Catalysed by amidophosphoribosyltransferase: CSC3H3_11905.
